HeartModel (csbl/Jenior_RIPTiDe_2020): Arginine and proline metabolism
Organism: Homo sapiens
42 reactions and 36 genes.

1. RCR10092, EC 3.5.3.6
   arginine + H2O → citrulline + NH3  (cytosol)

2. RCR10097, EC 4.2.1.1
   CO2 + H2O → H+ + HCO3-  (mitochondrion)
   Genes: CA5A or CA5B
   Evidence: PMID 10677517

3. RCR10240, EC 4.1.1.50
   H+ + SAM → CO2 + S-adenosylmethioninamine  (cytosol)
   Genes: AMD1
   Evidence: PMID 2460457

4. RCR10510, EC 2.5.1.16, 2.5.1.22
   S-adenosylmethioninamine + spermidine → 5-methylthioadenosine + H+ + spermine  (cytosol)
   Genes: SRM or SMS
   Evidence: PMID 7546290

5. RCR14292, EC 2.4.2.28
   5-methylthioadenosine + Pi → adenine + methylthioribose-1p  (cytosol)
   Genes: MTAP
   Evidence: PMID 16000004, 2543672, 3091600

6. RCR11264, EC 2.5.1.16
   putrescine + S-adenosylmethioninamine → 5-methylthioadenosine + H+ + spermidine  (cytosol)
   Genes: SRM
   Evidence: PMID 2069720, 8343131

7. RCR10315
   4-methylthio-2-oxobutanoic acid + glutamine + 2 H+ → glutamate + methionine  (cytosol)

8. RCR10508, EC 2.1.3.3
   citrulline + Pi ⇌ carbamoyl-phosphate + ornithine  (mitochondrion)
   Genes: OTC

9. RCR14284, EC 2.6.1.13
   AKG + ornithine ⇌ glutamate + L-glutamate 5-semialdehyde  (mitochondrion)
   Genes: OAT

10. RCR11262, EC 2.7.2.11
   ATP + glutamate → ADP + glutamyl-5-phosphate  (mitochondrion)
   Genes: ALDH18A1

11. RCR14287, EC 1.2.1.41
   glutamyl-5-phosphate + H+ + NADPH → L-glutamate 5-semialdehyde + NADP+ + Pi  (mitochondrion)
   Genes: ALDH18A1
   Evidence: PMID 10037775

12. RCR14283, EC 1.5.1.12
   glutamate + H+ + NADH ⇌ H2O + L-glutamate 5-semialdehyde + NAD+  (mitochondrion)
   Genes: ALDH4A1

13. RCR14285, EC 1.5.1.12
   1-pyrroline-5-carboxylate + H2O ⇌ L-glutamate 5-semialdehyde  (mitochondrion)
   Genes: ALDH4A1

14. RCR10509, EC 3.5.3.1
   arginine + H2O → ornithine + urea  (cytosol)
   Genes: ARG1 or ARG2

15. RCR11266, EC 4.1.1.17
   ornithine → CO2 + putrescine  (cytosol)
   Genes: ODC1

16. RCR10519, EC 2.7.3.2
   ADP + creatine-phosphate + 2 H+ ⇌ ATP + creatine  (mitochondrion)
   Genes: CKB or CKM or CKMT1A or CKMT1B or CKMT2

17. RCR11265, EC 1.14.13.39
   arginine + H+ + NADPH + O2 ⇌ H2O + N-(omega)-hydroxyarginine + NADP+  (cytosol)
   Genes: NOS1 or NOS2 or NOS3

18. RCR11263, EC 1.14.13.39
   H+ + 2 N-(omega)-hydroxyarginine + NADPH + 2 O2 → 2 citrulline + 2 H2O + NADP+ + 2 NO  (cytosol)
   Genes: NOS1 or NOS2 or NOS3

19. RCR11267, EC 2.1.1.2
   creatine + SAH ⇌ guanidinoacetate + SAM  (cytosol)
   Genes: GAMT

20. RCR11288
   creatine-phosphate + 2 H+ → creatinine + Pi  (cytosol)

21. RCR11289, EC 1.5.8.3
   FAD + sarcosine + THF → 5,10-methylene-THF + FADH2 + glycine  (mitochondrion)
   Genes: SARDH
   Evidence: PMID 10444331

22. RCR10244, EC 1.5.1.2
   1-pyrroline-5-carboxylate + H+ + NADPH → NADP+ + proline  (mitochondrion)
   Genes: PYCR2 or PYCR3 or LEFTY1 or PYCR1

23. RCR11268, EC 1.14.11.2
   AKG + O2 + proline → CO2 + succinate + trans-4-hydroxy-L-proline  (mitochondrion)
   Genes: P4HA3 or P4HA1 or P4HA2 or 101927705

24. RCR11269, EC 1.5.1.2
   NAD+ + trans-4-hydroxy-L-proline → H+ + L-1-pyrroline-3-hydroxy-5-carboxylate + NADH  (mitochondrion)
   Genes: PYCR2 or PYCR3 or LEFTY1 or PYCR1

25. RCR11286, EC 1.5.1.12
   H2O + L-1-pyrroline-3-hydroxy-5-carboxylate ⇌ L-4-hydroxyglutamate semialdehyde  (mitochondrion)
   Genes: ALDH4A1

26. RCR14305, EC 1.5.1.12
   H+ + L-erythro-4-hydroxyglutamate + NADH ⇌ H2O + L-4-hydroxyglutamate semialdehyde + NAD+  (mitochondrion)
   Genes: ALDH4A1
   Evidence: PMID 15849464

27. RCR14289, EC 1.5.1.12
   2 H2O + L-1-pyrroline-3-hydroxy-5-carboxylate + NAD+ → H+ + L-erythro-4-hydroxyglutamate + NADH  (mitochondrion)
   Genes: ALDH4A1
   Evidence: PMID 12660328, 15849464, 500817

28. RCR14291, EC 2.6.1.1, 2.6.1.23
   AKG + L-erythro-4-hydroxyglutamate → 4-hydroxy-2-oxoglutarate + glutamate  (mitochondrion)
   Genes: GOT1 or GOT2

29. RCR10513, EC 4.1.3.16
   4-hydroxy-2-oxoglutarate → glyoxalate + pyruvate  (mitochondrion)
   Genes: HOGA1
   Evidence: PMID 12660328, 14193832, 15849464, 9783918

30. RCR14306, EC 2.6.1.21
   L-erythro-4-hydroxyglutamate + OAA → 4-hydroxy-2-oxoglutarate + aspartate  (mitochondrion)
   Genes: GOT2

31. RCR14290, EC 1.5.1.12
   2 H2O + L-1-pyrroline-3-hydroxy-5-carboxylate + NADP+ → H+ + L-erythro-4-hydroxyglutamate + NADPH  (mitochondrion)
   Genes: ALDH4A1
   Evidence: PMID 1286669, 2211729

32. RCR11271, EC 1.5.1.2
   NADP+ + trans-4-hydroxy-L-proline → H+ + L-1-pyrroline-3-hydroxy-5-carboxylate + NADPH  (mitochondrion)
   Genes: PYCR2 or PYCR3 or LEFTY1 or PYCR1

33. RCR11294, EC 1.5.99.8
   FAD + proline → 1-pyrroline-5-carboxylate + FADH2  (mitochondrion)
   Genes: PRODH or PRODH2

34. RCR10308, EC 1.5.1.2
   1-pyrroline-5-carboxylate + H+ + NADH → NAD+ + proline  (mitochondrion)
   Genes: PYCR2 or PYCR3 or LEFTY1 or PYCR1

35. RCR14286, EC 1.5.99.8
   1-pyrroline-5-carboxylate + ubiquinol ⇌ proline + ubiquinone  (mitochondrion)
   Genes: PRODH or PRODH2

36. RCR10306, EC 1.5.1.12
   1-pyrroline-5-carboxylate + H2O ⇌ L-glutamate 5-semialdehyde  (cytosol)
   Genes: ALDH4A1

37. RCR10307, EC 1.5.1.2
   1-pyrroline-5-carboxylate + H+ + NADH → NAD+ + proline  (cytosol)
   Genes: PYCR2 or PYCR3 or LEFTY1 or PYCR1

38. RCR10309, EC 1.14.11.2
   AKG + O2 + proline → CO2 + succinate + trans-4-hydroxy-L-proline  (cytosol)
   Genes: P4HA3 or P4HA1 or P4HA2 or 101927705

39. RCR10310, EC 1.5.1.2
   NAD+ + trans-4-hydroxy-L-proline → H+ + L-1-pyrroline-3-hydroxy-5-carboxylate + NADH  (cytosol)
   Genes: PYCR2 or PYCR3 or LEFTY1 or PYCR1

40. RCR11270, EC 1.5.1.2
   NADP+ + trans-4-hydroxy-L-proline → H+ + L-1-pyrroline-3-hydroxy-5-carboxylate + NADPH  (cytosol)
   Genes: PYCR2 or PYCR3 or LEFTY1 or PYCR1

41. RCR10316, EC 1.5.99.8
   FAD + proline → 1-pyrroline-5-carboxylate + FADH2  (cytosol)
   Genes: PRODH2

42. RCR11261, EC 1.5.1.2
   1-pyrroline-5-carboxylate + H+ + NADPH → NADP+ + proline  (cytosol)
   Genes: PYCR2 or PYCR3 or LEFTY1 or PYCR1